One subsystem of AGORA2 Streptococcus sanguinis VMC66, a genome-scale metabolic model of Streptococcus sanguinis VMC66, version 2.01: 6 reactions and 11 genes.

1. 2,2-iminodipropanoate:NAD+ oxidoreductase (L-alanine-forming)
   Alanopine + H2O + NAD+ <-> L-alanine + H+ + NADH + Pyruvate  (cytosol)
   Genes: WP_002896521.1

2. N-(D-1-carboxyethyl)-beta-alanine:NAD+ oxidoreductase(beta-alanine-forming)
   beta-Alanopine + H2O + NAD+ <-> beta-alanine + H+ + NADH + Pyruvate  (cytosol)
   Genes: HMPREF9398_RS04470 or WP_002895585.1 or HMPREF9398_RS09995

3. beta-Alanyl-N(pai)-methyl-L-histidine hydrolase
   Anserine + H2O <-> 3-Methylhistidine + beta-alanine  (cytosol)
   Genes: HMPREF9398_RS06640

4. N-Acetyl-beta-alanine amidohydrolase
   H2O + N-Acetyl-beta-alanine <-> Acetate + beta-alanine  (cytosol)
   Genes: HMPREF9398_RS10715 or WP_032913965.1

5. Aminobutyraldehyde Dehydrogenase, EC 1.2.1.-, 1.2.1.19, 1.2.1.3
   4-Aminobutanal + H2O + NAD+ -> 4-Aminobutanoate + 2 H+ + NADH  (cytosol)
   Genes: HMPREF9398_RS04925 or WP_002895469.1

6. beta-Alanyl-CoA cmmonia-lyase
   beta-Alanyl-CoA <-> H+ + Ammonium + acryloyl-CoA(4-)  (cytosol)
   Genes: HMPREF9398_RS09615 or WP_002893915.1

Subsystem: Beta-alanine metabolism